One subsystem of AGORA2 Moraxella catarrhalis BC7, a genome-scale metabolic model of Moraxella catarrhalis BC7, version 2.01: 12 reactions and 19 genes.
Reactions are grouped by the subsystem they have in other AGORA2 strains.

1. Acetyl Coenzyme A C-Acetyltransferase, EC 2.3.1.9
   2 Acetyl-CoA ⇌ Acetoacetyl-CoA + CoA  (cytoplasm)
   Genes: E9S_RS06390 or E9S_RS02675 or DQN50_RS02180 or E9S_RS02675 or E9S_RS06390

2. anthranilate synthase, EC 4.1.3.27
   chorismate + L-glutamine → anthranilate + L-glutamate + H+ + Pyruvate  (cytoplasm)
   Genes: 857575.3.1134_2.peg or 857575.3.1932_1.peg

3. anthranilate phosphoribosyltransferase, EC 2.4.2.18
   anthranilate + 5-Phospho-alpha-D-ribose 1-diphosphate → Diphosphate + N-(5-Phospho-D-ribosyl)anthranilate  (cytoplasm)
   Genes: 857575.3.1135_5.peg

4. phosphoribosylanthranilate isomerase, EC 5.3.1.24
   N-(5-Phospho-D-ribosyl)anthranilate ⇌ 1-(2-Carboxyphenylamino)-1-deoxy-D-ribulose 5-phosphate  (cytoplasm)
   Genes: 857575.3.1628_6.peg

5. indole-3-glycerol-phosphate synthase, EC 4.1.1.48
   1-(2-Carboxyphenylamino)-1-deoxy-D-ribulose 5-phosphate + H+ → C-(3-Indolyl)-glycerol 3-phosphate + CO2 + H2O  (cytoplasm)
   Genes: 857575.3.1136_9.peg

6. tryptophan synthase (indoleglycerol phosphate), EC 4.2.1.20
   C-(3-Indolyl)-glycerol 3-phosphate + L-serine → Glyceraldehyde 3-phosphate + H2O + L-tryptophan  (cytoplasm)
   Genes: 857575.3.1625_10.peg or 857575.3.1626_11.peg

7. (1S,2R)-1-C-(indol-3-yl)glycerol 3-phosphate, EC 4.2.1.20
   C-(3-Indolyl)-glycerol 3-phosphate ⇌ Glyceraldehyde 3-phosphate + Indole  (cytoplasm)
   Genes: (E9S_RS07220 and E9S_RS07215) or E9S_RS02690

8. tryptophan synthase (indole), EC 4.2.1.122, 4.2.1.20
   Indole + L-serine → H2O + L-tryptophan  (cytoplasm)
   Genes: (E9S_RS07220 and E9S_RS07215) or E9S_RS02690

9. anthranilate synthase 2, EC 4.1.3.27
   chorismate + Ammonium → anthranilate + H2O + H+ + Pyruvate  (cytoplasm)
   Genes: E9S_RS08575 and E9S_RS05005

10. 5-(2-Formylethyl)-4,6-dihydroxypicolinate: NADP+ Oxidoreductase
   5-(beta-Formylethyl)-4,6-dihydroxypicolinate + H2O + NADP+ ⇌ 5-(beta-Carboxyethyl)-4,6-dihydroxypicolinate + 2 H+ + NADPH  (cytoplasm)
   Genes: E9S_RS08425 or asd

11. 5-(2-Formylethyl)-4,6-dihydroxypicolinate: NAD+ Oxidoreductase
   5-(beta-Formylethyl)-4,6-dihydroxypicolinate + H2O + NAD+ ⇌ 5-(beta-Carboxyethyl)-4,6-dihydroxypicolinate + 2 H+ + NADH  (cytoplasm)
   Genes: E9S_RS08425 or asd

12. Catalase, EC 1.11.1.6
   2 3-hydroxyanthranilate + 4 O2 → Cinnavalininate + 2 Hydrogen peroxide + 4 H+ + 2 superoxide  (cytoplasm)
   Genes: E9S_RS05390 or DQN50_RS06965

Genes: E9S_RS06390, E9S_RS02675, DQN50_RS02180, 857575.3.1135_5.peg, 857575.3.1134_2.peg, 857575.3.1932_1.peg, E9S_RS08575, E9S_RS05005, E9S_RS08425, asd, E9S_RS05390, DQN50_RS06965, 857575.3.1136_9.peg, 857575.3.1628_6.peg, 857575.3.1625_10.peg, 857575.3.1626_11.peg, E9S_RS07220, E9S_RS07215, E9S_RS02690

Subsystem: Tryptophan metabolism